One subsystem of AGORA2 Lactobacillus plantarum 16, a genome-scale metabolic model of Lactobacillus plantarum 16, version 2.01: 11 reactions and 12 genes.
Reactions are grouped by the subsystem they have in other AGORA2 strains.

- 5-amino-1-(5-phospho-D-ribosyl)imidazole-4-carboxylate + proton → 5-amino-1-(5-phospho-D-ribosyl)imidazole + Carbon dioxide in the cytoplasm. 5aizc decarboxylase (EC 4.1.1.21), encoded by (LP16_RS10805 and (LP16_RS04570 or LP16_RS10800)) or LP16_RS10800 or LP16_RS04570 or LP16_RS10805.
- 5-Hydroxyisourate + Water ⇌ 5-Hydroxy-2-oxo-4-ureido-2,5-dihydro-1H-imidazole-5-carboxylate + proton in the cytoplasm. 5-Hydroxyisourate amidohydrolase, encoded by WP_003645877.1 or LP16_RS10700.
- 5-Hydroxy-2-oxo-4-ureido-2,5-dihydro-1H-imidazole-5-carboxylate + proton → Allantoin + Carbon dioxide in the cytoplasm. 2-oxo-4-hydroxy-4-carboxy-5-ureidoimidazoline decarboxylase (EC 4.1.1.97), encoded by WP_016526687.1.
- Adenosine + Water → Adenine + D-ribose in the cytoplasm. adenosine hydrolase (EC 3.2.2.8), encoded by LP16_RS01565 or LP16_RS10345.
- 2-deoxyadenosine + hydrogenphosphate ⇌ 2-Deoxy-D-ribose 1-phosphate + Adenine in the cytoplasm. Purine-Nucleoside Phosphorylase (Deoxyadenosine) (EC 2.4.2.1), encoded by WP_003646319.1.
- Deoxyguanosine + hydrogenphosphate ⇌ 2-Deoxy-D-ribose 1-phosphate + Guanine in the cytoplasm. Purine-Nucleoside Phosphorylase (Deoxyguanosine) (EC 2.4.2.1, 2.4.2.4), encoded by WP_003646319.1.
- Deoxyinosine + hydrogenphosphate ⇌ 2-Deoxy-D-ribose 1-phosphate + Hypoxanthine in the cytoplasm. Purine-Nucleoside Phosphorylase (Deoxyinosine) (EC 2.4.2.1, 2.4.2.4), encoded by WP_003646319.1.
- Inosine + hydrogenphosphate ⇌ Hypoxanthine + alpha-D-Ribose 1-phosphate in the cytoplasm. Purine-Nucleoside Phosphorylase (Inosine) (EC 2.4.2.1, 2.4.2.15), encoded by WP_003646319.1.
- Nebularine + hydrogenphosphate ⇌ Purine + alpha-D-Ribose 1-phosphate in the cytoplasm. Purine nucleoside:orthophosphate ribosyltransferase, encoded by WP_003646319.1.
- Guanosine + hydrogenphosphate ⇌ Guanine + alpha-D-Ribose 1-phosphate in the cytoplasm. Purine-Nucleoside Phosphorylase (Guanosine) (EC 2.4.2.1, 2.4.2.15), encoded by WP_003646319.1.
- 5-Phospho-alpha-D-ribose 1-diphosphate + Xanthine → Diphosphate + Xanthosine 5-phosphate in the cytoplasm. xanthine phosphoribosyltransferase (EC 2.4.2.22, 2.4.2.8), encoded by LP16_RS02305 or LP16_RS04560 or C7M33_RS10985 [WP_003641335.1].

Subsystem: Purine catabolism